A KEGG organism pathway
Organism: Streptomyces sp. CdTB01 (Prokaryotes > Bacteria > Actinomycetota > Streptomyces) (part 1 of 9)
Genes are placed on KEGG's reference pathway by orthology. The organism may not use every step.

## Reaction sequence 1 (genes listed for only part of it)
Step 1: Palmitoyl-CoA <=> trans-Hexadec-2-enoyl-CoA. Palmitoyl-CoA + FAD <=> trans-Hexadec-2-enoyl-CoA + FADH2 (R01279, EC 1.3.8.7, 1.3.8.8). Catalysed by acyl-CoA dehydrogenase: AS200_02860, AS200_02865, AS200_25190, AS200_34955; long-chain-acyl-CoA dehydrogenase: AS200_09150, AS200_28495.
Step 2: trans-Hexadec-2-enoyl-CoA <=> (S)-3-Hydroxyhexadecanoyl-CoA. (S)-3-Hydroxyhexadecanoyl-CoA <=> trans-Hexadec-2-enoyl-CoA + H2O (R04738, EC 4.2.1.17). Catalysed by enoyl-CoA hydratase: AS200_16185; 3-hydroxyacyl-CoA dehydrogenase / enoyl-CoA hydratase / 3-hydroxybutyryl-CoA epimerase: AS200_09140.
Step 3: (S)-3-Hydroxyhexadecanoyl-CoA <=> 3-Oxopalmitoyl-CoA. (S)-3-Hydroxyhexadecanoyl-CoA + NAD+ <=> 3-Oxopalmitoyl-CoA + NADH + H+ (R04737, EC 1.1.1.35). Catalysed by 3-hydroxyacyl-CoA dehydrogenase / enoyl-CoA hydratase / 3-hydroxybutyryl-CoA epimerase: AS200_09140.
Step 4: 3-Oxopalmitoyl-CoA <=> Tetradecanoyl-CoA + Acetyl-CoA. Tetradecanoyl-CoA + Acetyl-CoA <=> CoA + 3-Oxopalmitoyl-CoA (R03991, EC 2.3.1.16). Catalysed by acetyl-CoA acyltransferase: AS200_30930, AS200_32860, AS200_12350, AS200_31140, AS200_37130.
Step 5: Tetradecanoyl-CoA <=> trans-Tetradec-2-enoyl-CoA. Tetradecanoyl-CoA + FAD <=> trans-Tetradec-2-enoyl-CoA + FADH2 (R03990, EC 1.3.8.7, 1.3.8.8). Catalysed by acyl-CoA dehydrogenase: AS200_02860, AS200_02865, AS200_25190, AS200_34955; long-chain-acyl-CoA dehydrogenase: AS200_09150, AS200_28495.
Step 6: trans-Tetradec-2-enoyl-CoA <=> (S)-3-Hydroxytetradecanoyl-CoA. (S)-3-Hydroxytetradecanoyl-CoA <=> trans-Tetradec-2-enoyl-CoA + H2O (R04740, EC 4.2.1.17). Catalysed by enoyl-CoA hydratase: AS200_16185; 3-hydroxyacyl-CoA dehydrogenase / enoyl-CoA hydratase / 3-hydroxybutyryl-CoA epimerase: AS200_09140.
Step 7: (S)-3-Hydroxytetradecanoyl-CoA <=> 3-Oxotetradecanoyl-CoA. (S)-3-Hydroxytetradecanoyl-CoA + NAD+ <=> 3-Oxotetradecanoyl-CoA + NADH (R04739, EC 1.1.1.35). Catalysed by 3-hydroxyacyl-CoA dehydrogenase / enoyl-CoA hydratase / 3-hydroxybutyryl-CoA epimerase: AS200_09140.
Step 8: 3-Oxotetradecanoyl-CoA <=> Lauroyl-CoA + Acetyl-CoA. Lauroyl-CoA + Acetyl-CoA <=> CoA + 3-Oxotetradecanoyl-CoA (R03858, EC 2.3.1.16). Catalysed by acetyl-CoA acyltransferase: AS200_30930, AS200_32860, AS200_12350, AS200_31140, AS200_37130.
Step 9: Lauroyl-CoA <=> 2-trans-Dodecenoyl-CoA. Lauroyl-CoA + FAD <=> 2-trans-Dodecenoyl-CoA + FADH2 (R03857, EC 1.3.8.7, 1.3.8.8). Catalysed by acyl-CoA dehydrogenase: AS200_02860, AS200_02865, AS200_25190, AS200_34955; long-chain-acyl-CoA dehydrogenase: AS200_09150, AS200_28495.
Step 10: 2-trans-Dodecenoyl-CoA <=> (S)-3-Hydroxydodecanoyl-CoA. (S)-3-Hydroxydodecanoyl-CoA <=> 2-trans-Dodecenoyl-CoA + H2O (R04170, EC 4.2.1.17). Catalysed by enoyl-CoA hydratase: AS200_16185; 3-hydroxyacyl-CoA dehydrogenase / enoyl-CoA hydratase / 3-hydroxybutyryl-CoA epimerase: AS200_09140.
Step 11: (S)-3-Hydroxydodecanoyl-CoA <=> 3-Oxododecanoyl-CoA. (S)-3-Hydroxydodecanoyl-CoA + NAD+ <=> 3-Oxododecanoyl-CoA + NADH + H+ (R04741, EC 1.1.1.35). Catalysed by 3-hydroxyacyl-CoA dehydrogenase / enoyl-CoA hydratase / 3-hydroxybutyryl-CoA epimerase: AS200_09140.
Step 12: 3-Oxododecanoyl-CoA <=> Decanoyl-CoA + Acetyl-CoA. Decanoyl-CoA + Acetyl-CoA <=> CoA + 3-Oxododecanoyl-CoA (R04742, EC 2.3.1.16). Catalysed by acetyl-CoA acyltransferase: AS200_30930, AS200_32860, AS200_12350, AS200_31140, AS200_37130.
Step 13: Decanoyl-CoA <=> trans-Dec-2-enoyl-CoA. Decanoyl-CoA + FAD <=> trans-Dec-2-enoyl-CoA + FADH2 (R04754, EC 1.3.8.7, 1.3.8.8). Catalysed by acyl-CoA dehydrogenase: AS200_02860, AS200_02865, AS200_25190, AS200_34955; long-chain-acyl-CoA dehydrogenase: AS200_09150, AS200_28495.
Step 14: trans-Dec-2-enoyl-CoA <=> (S)-Hydroxydecanoyl-CoA. (S)-Hydroxydecanoyl-CoA <=> trans-Dec-2-enoyl-CoA + H2O (R04744, EC 4.2.1.17). Catalysed by enoyl-CoA hydratase: AS200_16185; 3-hydroxyacyl-CoA dehydrogenase / enoyl-CoA hydratase / 3-hydroxybutyryl-CoA epimerase: AS200_09140.
Step 15: (S)-Hydroxydecanoyl-CoA <=> 3-Oxodecanoyl-CoA. Reaction R04743. No gene is listed for this step.
Step 16: 3-Oxodecanoyl-CoA <=> Octanoyl-CoA + Acetyl-CoA. Octanoyl-CoA + Acetyl-CoA <=> CoA + 3-Oxodecanoyl-CoA (R03778, EC 2.3.1.16). Catalysed by acetyl-CoA acyltransferase: AS200_30930, AS200_32860, AS200_12350, AS200_31140, AS200_37130.
Step 17: Octanoyl-CoA <=> trans-Oct-2-enoyl-CoA. Octanoyl-CoA + FAD <=> trans-Oct-2-enoyl-CoA + FADH2 (R03777, EC 1.3.8.7, 1.3.8.8). Catalysed by acyl-CoA dehydrogenase: AS200_02860, AS200_02865, AS200_25190, AS200_34955; long-chain-acyl-CoA dehydrogenase: AS200_09150, AS200_28495.
Step 18: trans-Oct-2-enoyl-CoA <=> (S)-3-Hydroxyoctanoyl-CoA. (S)-3-Hydroxyoctanoyl-CoA <=> trans-Oct-2-enoyl-CoA + H2O (R04746, EC 4.2.1.17). Catalysed by enoyl-CoA hydratase: AS200_16185; 3-hydroxyacyl-CoA dehydrogenase / enoyl-CoA hydratase / 3-hydroxybutyryl-CoA epimerase: AS200_09140.
Step 19: (S)-3-Hydroxyoctanoyl-CoA <=> 3-Oxooctanoyl-CoA. (S)-3-Hydroxyoctanoyl-CoA + NAD+ <=> 3-Oxooctanoyl-CoA + NADH + H+ (R04745, EC 1.1.1.35). Catalysed by 3-hydroxyacyl-CoA dehydrogenase / enoyl-CoA hydratase / 3-hydroxybutyryl-CoA epimerase: AS200_09140.
Step 20: 3-Oxooctanoyl-CoA <=> Hexanoyl-CoA + Acetyl-CoA. Hexanoyl-CoA + Acetyl-CoA <=> CoA + 3-Oxooctanoyl-CoA (R04747, EC 2.3.1.16). Catalysed by acetyl-CoA acyltransferase: AS200_30930, AS200_32860, AS200_12350, AS200_31140, AS200_37130.
Step 21: Hexanoyl-CoA <=> trans-Hex-2-enoyl-CoA. Hexanoyl-CoA + FAD <=> trans-Hex-2-enoyl-CoA + FADH2 (R04751, EC 1.3.8.7, 1.3.8.8). Catalysed by acyl-CoA dehydrogenase: AS200_02860, AS200_02865, AS200_25190, AS200_34955; long-chain-acyl-CoA dehydrogenase: AS200_09150, AS200_28495.
Step 22: trans-Hex-2-enoyl-CoA <=> (S)-Hydroxyhexanoyl-CoA. (S)-Hydroxyhexanoyl-CoA <=> trans-Hex-2-enoyl-CoA + H2O (R04749, EC 4.2.1.17). Catalysed by enoyl-CoA hydratase: AS200_16185; 3-hydroxyacyl-CoA dehydrogenase / enoyl-CoA hydratase / 3-hydroxybutyryl-CoA epimerase: AS200_09140.
Step 23: (S)-Hydroxyhexanoyl-CoA <=> 3-Oxohexanoyl-CoA. (S)-Hydroxyhexanoyl-CoA + NAD+ <=> 3-Oxohexanoyl-CoA + NADH + H+ (R04748, EC 1.1.1.35). Catalysed by 3-hydroxyacyl-CoA dehydrogenase / enoyl-CoA hydratase / 3-hydroxybutyryl-CoA epimerase: AS200_09140.
Step 24: 3-Oxohexanoyl-CoA <=> Butanoyl-CoA + Acetyl-CoA. Acetyl-CoA + Butanoyl-CoA <=> CoA + 3-Oxohexanoyl-CoA (R01177, EC 2.3.1.16, 2.3.1.9). Catalysed by acetyl-CoA C-acetyltransferase: AS200_09145, AS200_16480, AS200_26995, AS200_30930, AS200_32860, AS200_40365; acetyl-CoA acyltransferase: AS200_30930, AS200_32860, AS200_12350, AS200_31140, AS200_37130.
Step 25: Butanoyl-CoA <=> Crotonoyl-CoA. Butanoyl-CoA + FAD <=> FADH2 + Crotonoyl-CoA (R01175, EC 1.3.8.7). Catalysed by acyl-CoA dehydrogenase: AS200_02860, AS200_02865, AS200_25190, AS200_34955.
Step 26: Crotonoyl-CoA <=> (S)-3-Hydroxybutanoyl-CoA. (S)-3-Hydroxybutanoyl-CoA <=> Crotonoyl-CoA + H2O (R03026, EC 4.2.1.17). Catalysed by enoyl-CoA hydratase: AS200_16185; 3-hydroxyacyl-CoA dehydrogenase / enoyl-CoA hydratase / 3-hydroxybutyryl-CoA epimerase: AS200_09140.
Step 27: (S)-3-Hydroxybutanoyl-CoA <=> Acetoacetyl-CoA. (S)-3-Hydroxybutanoyl-CoA + NAD+ <=> Acetoacetyl-CoA + NADH + H+ (R01975, EC 1.1.1.35). Catalysed by 3-hydroxyacyl-CoA dehydrogenase / enoyl-CoA hydratase / 3-hydroxybutyryl-CoA epimerase: AS200_09140.
Step 28: Acetoacetyl-CoA <=> Acetyl-CoA. 2 Acetyl-CoA <=> CoA + Acetoacetyl-CoA (R00238, EC 2.3.1.16, 2.3.1.9). Catalysed by acetyl-CoA C-acetyltransferase: AS200_09145, AS200_16480, AS200_26995, AS200_30930, AS200_32860, AS200_40365; acetyl-CoA acyltransferase: AS200_30930, AS200_32860, AS200_12350, AS200_31140, AS200_37130.

## Reaction sequence 2
Step 1: Acetyl-CoA + Oxaloacetate <=> Citrate. Citrate + CoA <=> Acetyl-CoA + H2O + Oxaloacetate (R00351, EC 2.3.3.1). Catalysed by citrate synthase: AS200_12850, AS200_12855, AS200_25785, AS200_28685.
Step 2: Citrate <=> Isocitrate. Citrate <=> cis-Aconitate + H2O (R01325, EC 4.2.1.3). Catalysed by aconitate hydratase: acnA (AS200_12450). Then: Isocitrate <=> cis-Aconitate + H2O (R01900, EC 4.2.1.3). Catalysed by aconitate hydratase: acnA. Alternatively: Citrate <=> Isocitrate (R01324, EC 4.2.1.3). Catalysed by aconitate hydratase: acnA.
Step 3: Isocitrate <=> 2-Oxoglutarate. Isocitrate + NADP+ <=> Oxalosuccinate + NADPH + H+ (R01899, EC 1.1.1.42). Catalysed by isocitrate dehydrogenase: AS200_08195. Then: Oxalosuccinate <=> 2-Oxoglutarate + CO2 (R00268, EC 1.1.1.42). Catalysed by isocitrate dehydrogenase: AS200_08195. Alternatively: Isocitrate + NADP+ <=> 2-Oxoglutarate + CO2 + NADPH + H+ (R00267, EC 1.1.1.42). Catalysed by isocitrate dehydrogenase: AS200_08195.
Step 4: 2-Oxoglutarate + Enzyme N6-(lipoyl)lysine => [Dihydrolipoyllysine-residue succinyltransferase] S-succinyldihydrolipoyllysine. 2-Oxoglutarate + Thiamin diphosphate <=> 3-Carboxy-1-hydroxypropyl-ThPP + CO2 (R00621, EC 1.2.4.2). Catalysed by multifunctional 2-oxoglutarate metabolism enzyme: kgd (AS200_17315). Then: 3-Carboxy-1-hydroxypropyl-ThPP + Enzyme N6-(lipoyl)lysine <=> [Dihydrolipoyllysine-residue succinyltransferase] S-succinyldihydrolipoyllysine + Thiamin diphosphate (R03316, EC 1.2.4.2). Catalysed by multifunctional 2-oxoglutarate metabolism enzyme: kgd. Alternatively: 2-Oxoglutarate + Enzyme N6-(lipoyl)lysine <=> [Dihydrolipoyllysine-residue succinyltransferase] S-succinyldihydrolipoyllysine + CO2 (R01700, EC 1.2.4.2). Catalysed by multifunctional 2-oxoglutarate metabolism enzyme: kgd.
Step 5: [Dihydrolipoyllysine-residue succinyltransferase] S-succinyldihydrolipoyllysine => Succinyl-CoA + Enzyme N6-(dihydrolipoyl)lysine. Succinyl-CoA + Enzyme N6-(dihydrolipoyl)lysine <=> CoA + [Dihydrolipoyllysine-residue succinyltransferase] S-succinyldihydrolipoyllysine (R02570, EC 2.3.1.61). Catalysed by multifunctional 2-oxoglutarate metabolism enzyme: kgd.
Step 6: Enzyme N6-(dihydrolipoyl)lysine <=> Enzyme N6-(lipoyl)lysine. Enzyme N6-(dihydrolipoyl)lysine + NAD+ <=> Enzyme N6-(lipoyl)lysine + NADH + H+ (R07618, EC 1.8.1.4). Catalysed by dihydrolipoyl dehydrogenase: AS200_31970.
  Alternative to steps 4-5: 2-Oxoglutarate <=> Succinyl-CoA. 2 Reduced ferredoxin + Succinyl-CoA + CO2 + 2 H+ <=> 2 Oxidized ferredoxin + 2-Oxoglutarate + CoA (R01197, EC 1.2.7.11, 1.2.7.3). Catalysed by 2-oxoglutarate/2-oxoacid ferredoxin oxidoreductase subunit alpha: AS200_14340, AS200_20770; 2-oxoglutarate/2-oxoacid ferredoxin oxidoreductase subunit beta: AS200_14335, AS200_20775.
Step 7: Succinyl-CoA <=> Succinate. ATP + Succinate + CoA <=> ADP + Orthophosphate + Succinyl-CoA (R00405, EC 6.2.1.5). Catalysed by succinyl-CoA synthetase alpha subunit: AS200_10280, AS200_19720; succinyl-CoA synthetase beta subunit: AS200_10285, AS200_19725.
Step 8: Succinate <=> Fumarate. Quinone + Succinate <=> Hydroquinone + Fumarate (R02164, EC 1.3.5.1). Catalysed by succinate dehydrogenase flavoprotein subunit: sdhA (AS200_07725), sdhA (AS200_18355), AS200_19435; succinate dehydrogenase iron-sulfur subunit: AS200_07720, AS200_18360, AS200_19440; succinate dehydrogenase cytochrome b subunit: AS200_07730, AS200_19425; succinate dehydrogenase membrane anchor subunit: AS200_19430.
Step 9: Fumarate <=> (S)-Malate. (S)-Malate <=> Fumarate + H2O (R01082, EC 4.2.1.2). Catalysed by fumarate hydratase, class I: AS200_18580; fumarate hydratase, class II: aspA (AS200_18585).
Step 10: (S)-Malate <=> Oxaloacetate. (S)-Malate + NAD+ <=> Oxaloacetate + NADH + H+ (R00342, EC 1.1.1.37). Catalysed by malate dehydrogenase: AS200_19665.

## Reaction sequence 3
Step 1: beta-D-Glucose 6-phosphate <=> D-Glucono-1,5-lactone 6-phosphate. beta-D-Glucose 6-phosphate + NADP+ <=> D-Glucono-1,5-lactone 6-phosphate + NADPH + H+ (R02736, EC 1.1.1.363, 1.1.1.49). Catalysed by glucose-6-phosphate 1-dehydrogenase: AS200_10040, AS200_33445. Alternatively: beta-D-Glucose 6-phosphate + NAD+ <=> D-Glucono-1,5-lactone 6-phosphate + NADH + H+ (R10907, EC 1.1.1.363). Catalysed by glucose-6-phosphate 1-dehydrogenase: AS200_10040, AS200_33445.
Step 2: D-Glucono-1,5-lactone 6-phosphate <=> 6-Phospho-D-gluconate. D-Glucono-1,5-lactone 6-phosphate + H2O <=> 6-Phospho-D-gluconate (R02035, EC 3.1.1.31). Catalysed by 6-phosphogluconolactonase: AS200_33435; 6-phosphogluconolactonase: AS200_06670.
Step 3: 6-Phospho-D-gluconate <=> D-Ribulose 5-phosphate. 6-Phospho-D-gluconate + NADP+ <=> D-Ribulose 5-phosphate + CO2 + NADPH + H+ (R01528, EC 1.1.1.44). Catalysed by 6-phosphogluconate dehydrogenase: AS200_08050, AS200_10055, AS200_23435, AS200_39335. Alternatively: 6-Phospho-D-gluconate + NAD+ <=> D-Ribulose 5-phosphate + CO2 + NADH + H+ (R10221, EC 1.1.1.343). Catalysed by 6-phosphogluconate dehydrogenase: AS200_08050, AS200_10055, AS200_23435, AS200_39335.
Step 4: D-Ribulose 5-phosphate <=> D-Xylulose 5-phosphate (R01529, EC 5.1.3.1). Catalysed by ribulose-phosphate 3-epimerase: AS200_36335.
Step 5: From the product of step 3: D-Ribulose 5-phosphate <=> D-Ribose 5-phosphate. D-Ribose 5-phosphate <=> D-Ribulose 5-phosphate (R01056, EC 5.3.1.6). Catalysed by ribose 5-phosphate isomerase B: AS200_29310, AS200_39155.
Step 6: D-Ribose 5-phosphate + D-Xylulose 5-phosphate <=> Sedoheptulose 7-phosphate + D-Glyceraldehyde 3-phosphate. Sedoheptulose 7-phosphate + D-Glyceraldehyde 3-phosphate <=> D-Ribose 5-phosphate + D-Xylulose 5-phosphate (R01641, EC 2.2.1.1). Catalysed by transketolase: AS200_00810, AS200_10030, AS200_10700, AS200_33455.
Step 7: Sedoheptulose 7-phosphate + D-Glyceraldehyde 3-phosphate <=> D-Erythrose 4-phosphate + D-Fructose 6-phosphate (R08575, EC 2.2.1.2). Catalysed by transaldolase: AS200_00815, AS200_10035, AS200_33450.
Step 8: D-Erythrose 4-phosphate + D-Xylulose 5-phosphate <=> D-Fructose 6-phosphate + D-Glyceraldehyde 3-phosphate. D-Fructose 6-phosphate + D-Glyceraldehyde 3-phosphate <=> D-Erythrose 4-phosphate + D-Xylulose 5-phosphate (R01067, EC 2.2.1.1). Catalysed by transketolase: AS200_00810, AS200_10030, AS200_10700, AS200_33455.
Step 9: D-Fructose 6-phosphate <=> alpha-D-Glucose 6-phosphate. alpha-D-Glucose 6-phosphate <=> D-Fructose 6-phosphate (R13199, EC 5.3.1.9). Catalysed by glucose-6-phosphate isomerase: AS200_10050, AS200_33390.
Step 10: alpha-D-Glucose 6-phosphate <=> beta-D-Glucose 6-phosphate (R02739, EC 5.3.1.9). Catalysed by glucose-6-phosphate isomerase: AS200_10050, AS200_33390.

## Reaction sequence 4
Step 1: Pyruvate <=> (S)-2-Acetolactate. (S)-2-Acetolactate + CO2 <=> 2 Pyruvate (R00226, EC 2.2.1.6). Catalysed by acetolactate synthase I/II/III large subunit: AS200_15885, AS200_28525, AS200_36935, AS200_39040; acetolactate synthase I/III small subunit: AS200_15880.
Step 2: (S)-2-Acetolactate <=> 3-Hydroxy-3-methyl-2-oxobutanoic acid (R05071, EC 1.1.1.86). Catalysed by ketol-acid reductoisomerase: AS200_15875.
Step 3: 3-Hydroxy-3-methyl-2-oxobutanoic acid => (R)-2,3-Dihydroxy-3-methylbutanoate. (R)-2,3-Dihydroxy-3-methylbutanoate + NADP+ <=> 3-Hydroxy-3-methyl-2-oxobutanoic acid + NADPH + H+ (R04440, EC 1.1.1.86). Catalysed by ketol-acid reductoisomerase: AS200_15875.
  Alternative to steps 2-3: (S)-2-Acetolactate => (R)-2,3-Dihydroxy-3-methylbutanoate. (R)-2,3-Dihydroxy-3-methylbutanoate + NADP+ <=> (S)-2-Acetolactate + NADPH + H+ (R04439, EC 1.1.1.86). Catalysed by ketol-acid reductoisomerase: AS200_15875.
Step 4: (R)-2,3-Dihydroxy-3-methylbutanoate <=> 3-Methyl-2-oxobutanoic acid. (R)-2,3-Dihydroxy-3-methylbutanoate <=> 3-Methyl-2-oxobutanoic acid + H2O (R04441, EC 4.2.1.9). Catalysed by dihydroxy-acid dehydratase: AS200_21535.
Step 5: 3-Methyl-2-oxobutanoic acid <=> L-Valine. L-Valine + 2-Oxoglutarate <=> 3-Methyl-2-oxobutanoic acid + L-Glutamate (R01214, EC 2.6.1.42). Catalysed by branched-chain amino acid aminotransferase: AS200_15810, AS200_35920.
Step 6: New starting compound: 2-Oxobutanoate <=> (S)-2-Aceto-2-hydroxybutanoate. Pyruvate + 2-Oxobutanoate <=> (S)-2-Aceto-2-hydroxybutanoate + CO2 (R08648, EC 2.2.1.6). Catalysed by acetolactate synthase I/II/III large subunit: AS200_15885, AS200_28525, AS200_36935, AS200_39040; acetolactate synthase I/III small subunit: AS200_15880.
Step 7: (S)-2-Aceto-2-hydroxybutanoate <=> (R)-3-Hydroxy-3-methyl-2-oxopentanoate (R05069, EC 1.1.1.86). Catalysed by ketol-acid reductoisomerase: AS200_15875.
Step 8: (R)-3-Hydroxy-3-methyl-2-oxopentanoate => (R)-2,3-Dihydroxy-3-methylpentanoate. (R)-2,3-Dihydroxy-3-methylpentanoate + NADP+ <=> (R)-3-Hydroxy-3-methyl-2-oxopentanoate + NADPH + H+ (R05068, EC 1.1.1.86). Catalysed by ketol-acid reductoisomerase: AS200_15875.
Step 9: (R)-2,3-Dihydroxy-3-methylpentanoate <=> (S)-3-Methyl-2-oxopentanoic acid. (R)-2,3-Dihydroxy-3-methylpentanoate <=> (S)-3-Methyl-2-oxopentanoic acid + H2O (R05070, EC 4.2.1.9). Catalysed by dihydroxy-acid dehydratase: AS200_21535.
Step 10: (S)-3-Methyl-2-oxopentanoic acid <=> L-Isoleucine. L-Isoleucine + 2-Oxoglutarate <=> (S)-3-Methyl-2-oxopentanoic acid + L-Glutamate (R02199, EC 2.6.1.42). Catalysed by branched-chain amino acid aminotransferase: AS200_15810, AS200_35920.

## Reaction sequence 5
Step 1: 5-Phospho-alpha-D-ribose 1-diphosphate + L-Glutamine <=> 5-Phosphoribosylamine. 5-Phosphoribosylamine + Diphosphate + L-Glutamate <=> L-Glutamine + 5-Phospho-alpha-D-ribose 1-diphosphate + H2O (R01072, EC 2.4.2.14). Catalysed by amidophosphoribosyltransferase: AS200_24355.
Step 2: 5-Phosphoribosylamine <=> 5'-Phosphoribosylglycinamide. ATP + 5-Phosphoribosylamine + Glycine <=> ADP + Orthophosphate + 5'-Phosphoribosylglycinamide (R04144, EC 6.3.4.13). Catalysed by phosphoribosylamine---glycine ligase: AS200_24270.
Step 3: 5'-Phosphoribosylglycinamide <=> 5'-Phosphoribosyl-N-formylglycinamide. 10-Formyltetrahydrofolate + 5'-Phosphoribosylglycinamide <=> Tetrahydrofolate + 5'-Phosphoribosyl-N-formylglycinamide (R04325, EC 2.1.2.2). Catalysed by phosphoribosylglycinamide formyltransferase 1: AS200_19700.
Step 4: 5'-Phosphoribosyl-N-formylglycinamide <=> 2-(Formamido)-N1-(5'-phosphoribosyl)acetamidine. ATP + 5'-Phosphoribosyl-N-formylglycinamide + L-Glutamine + H2O <=> ADP + Orthophosphate + 2-(Formamido)-N1-(5'-phosphoribosyl)acetamidine + L-Glutamate (R04463, EC 6.3.5.3). Catalysed by phosphoribosylformylglycinamidine synthase subunit PurS: AS200_24330; phosphoribosylformylglycinamidine synthase subunit PurQ / glutaminase: AS200_24335; phosphoribosylformylglycinamidine synthase subunit PurL: AS200_24340.
Step 5: 2-(Formamido)-N1-(5'-phosphoribosyl)acetamidine <=> Aminoimidazole ribotide. ATP + 2-(Formamido)-N1-(5'-phosphoribosyl)acetamidine <=> ADP + Orthophosphate + Aminoimidazole ribotide (R04208, EC 6.3.3.1). Catalysed by phosphoribosylformylglycinamidine cyclo-ligase: AS200_24360.
Step 6: Aminoimidazole ribotide <=> 5-Carboxyamino-1-(5-phospho-D-ribosyl)imidazole. ATP + Aminoimidazole ribotide + HCO3- <=> ADP + Orthophosphate + 5-Carboxyamino-1-(5-phospho-D-ribosyl)imidazole (R07404, EC 6.3.4.18). Catalysed by 5-(carboxyamino)imidazole ribonucleotide synthase: AS200_27150.
Step 7: 5-Carboxyamino-1-(5-phospho-D-ribosyl)imidazole <=> 1-(5-Phospho-D-ribosyl)-5-amino-4-imidazolecarboxylate (R07405, EC 5.4.99.18). Catalysed by 5-(carboxyamino)imidazole ribonucleotide mutase: AS200_27155.
Step 8: 1-(5-Phospho-D-ribosyl)-5-amino-4-imidazolecarboxylate <=> 1-(5'-Phosphoribosyl)-5-amino-4-(N-succinocarboxamide)-imidazole. ATP + 1-(5-Phospho-D-ribosyl)-5-amino-4-imidazolecarboxylate + L-Aspartate <=> ADP + Orthophosphate + 1-(5'-Phosphoribosyl)-5-amino-4-(N-succinocarboxamide)-imidazole (R04591, EC 6.3.2.6). Catalysed by phosphoribosylaminoimidazole-succinocarboxamide synthase: AS200_24285.
Step 9: 1-(5'-Phosphoribosyl)-5-amino-4-(N-succinocarboxamide)-imidazole <=> 1-(5'-Phosphoribosyl)-5-amino-4-imidazolecarboxamide. 1-(5'-Phosphoribosyl)-5-amino-4-(N-succinocarboxamide)-imidazole <=> Fumarate + 1-(5'-Phosphoribosyl)-5-amino-4-imidazolecarboxamide (R04559, EC 4.3.2.2). Catalysed by adenylosuccinate lyase: AS200_01360, AS200_37410.
Step 10: 1-(5'-Phosphoribosyl)-5-amino-4-imidazolecarboxamide <=> 1-(5'-Phosphoribosyl)-5-formamido-4-imidazolecarboxamide. 10-Formyltetrahydrofolate + 1-(5'-Phosphoribosyl)-5-amino-4-imidazolecarboxamide <=> Tetrahydrofolate + 1-(5'-Phosphoribosyl)-5-formamido-4-imidazolecarboxamide (R04560, EC 2.1.2.3). Catalysed by phosphoribosylaminoimidazolecarboxamide formyltransferase / IMP cyclohydrolase: purH (AS200_19695).
Step 11: 1-(5'-Phosphoribosyl)-5-formamido-4-imidazolecarboxamide <=> IMP. IMP + H2O <=> 1-(5'-Phosphoribosyl)-5-formamido-4-imidazolecarboxamide (R01127, EC 3.5.4.10). Catalysed by phosphoribosylaminoimidazolecarboxamide formyltransferase / IMP cyclohydrolase: purH.

## Reaction sequence 6
Step 1: alpha-D-Glucose <=> alpha-D-Glucose 6-phosphate. ATP + alpha-D-Glucose <=> ADP + alpha-D-Glucose 6-phosphate (R01786, EC 2.7.1.2). Catalysed by glucokinase: AS200_11190, AS200_25405, AS200_32260, AS200_38440. Alternatively: Polyphosphate + alpha-D-Glucose <=> Polyphosphate + alpha-D-Glucose 6-phosphate (R02189, EC 2.7.1.63). Catalysed by polyphosphate glucokinase: AS200_18530.
Step 2: alpha-D-Glucose 6-phosphate <=> D-Fructose 6-phosphate. Reaction R13199 (AS200_10050, AS200_33390), as in step 9 of reaction sequence 3.
Step 3: D-Fructose 6-phosphate <=> D-Fructose 1,6-bisphosphate. ATP + D-Fructose 6-phosphate <=> ADP + D-Fructose 1,6-bisphosphate (R00756, EC 2.7.1.11). Catalysed by ATP-dependent phosphofructokinase / diphosphate-dependent phosphofructokinase: AS200_16360, AS200_32295, AS200_37640, AS200_41315.
Step 4: D-Fructose 1,6-bisphosphate <=> Glycerone phosphate + D-Glyceraldehyde 3-phosphate (R01068, EC 4.1.2.13). Catalysed by fructose-bisphosphate aldolase, class II: AS200_22510, AS200_39130; fructose-bisphosphate aldolase, class I: AS200_41310.
Step 5: Glycerone phosphate <=> D-Glyceraldehyde 3-phosphate. D-Glyceraldehyde 3-phosphate <=> Glycerone phosphate (R01015, EC 5.3.1.1). Catalysed by triosephosphate isomerase (TIM): AS200_33370.
Step 6: D-Glyceraldehyde 3-phosphate <=> 3-Phospho-D-glyceroyl phosphate. D-Glyceraldehyde 3-phosphate + Orthophosphate + NAD+ <=> 3-Phospho-D-glyceroyl phosphate + NADH + H+ (R01061, EC 1.2.1.12). Catalysed by glyceraldehyde 3-phosphate dehydrogenase (phosphorylating): AS200_05395, AS200_33360, AS200_39330, AS200_39770.
Step 7: 3-Phospho-D-glyceroyl phosphate <=> 3-Phospho-D-glycerate. ATP + 3-Phospho-D-glycerate <=> ADP + 3-Phospho-D-glyceroyl phosphate (R01512, EC 2.7.2.3). Catalysed by phosphoglycerate kinase: pgk (AS200_33365).
Step 8: 3-Phospho-D-glycerate <=> 2-Phospho-D-glycerate. 2-Phospho-D-glycerate <=> 3-Phospho-D-glycerate (R01518, EC 5.4.2.11). Catalysed by 2,3-bisphosphoglycerate-dependent phosphoglycerate mutase: AS200_24990.
Step 9: 2-Phospho-D-glycerate <=> Phosphoenolpyruvate. 2-Phospho-D-glycerate <=> Phosphoenolpyruvate + H2O (R00658, EC 4.2.1.11). Catalysed by enolase 1/2/3: eno (AS200_26900).
Step 10: Phosphoenolpyruvate <=> Pyruvate. ATP + Pyruvate <=> ADP + Phosphoenolpyruvate (R00200, EC 2.7.1.40). Catalysed by pyruvate kinase: AS200_16375, AS200_32935.

## Reaction sequence 7
Step 1: 5-Phospho-alpha-D-ribose 1-diphosphate <=> 1-(5-Phospho-D-ribosyl)-ATP. 1-(5-Phospho-D-ribosyl)-ATP + Diphosphate <=> ATP + 5-Phospho-alpha-D-ribose 1-diphosphate (R01071, EC 2.4.2.17). Catalysed by ATP phosphoribosyltransferase: AS200_36465.
Step 2: 1-(5-Phospho-D-ribosyl)-ATP <=> Phosphoribosyl-AMP. 1-(5-Phospho-D-ribosyl)-ATP + H2O <=> Phosphoribosyl-AMP + Diphosphate (R04035, EC 3.6.1.31). Catalysed by phosphoribosyl-ATP pyrophosphohydrolase: hisE (AS200_36460).
Step 3: Phosphoribosyl-AMP <=> 5-(5-Phospho-D-ribosylaminoformimino)-1-(5-phosphoribosyl)-imidazole-4-carboxamide. Phosphoribosyl-AMP + H2O <=> 5-(5-Phospho-D-ribosylaminoformimino)-1-(5-phosphoribosyl)-imidazole-4-carboxamide (R04037, EC 3.5.4.19). Catalysed by phosphoribosyl-AMP cyclohydrolase: AS200_32695.
Step 4: 5-(5-Phospho-D-ribosylaminoformimino)-1-(5-phosphoribosyl)-imidazole-4-carboxamide <=> N-(5'-Phospho-D-1'-ribulosylformimino)-5-amino-1-(5''-phospho-D-ribosyl)-4-imidazolecarboxamide (R04640, EC 5.3.1.16). Catalysed by phosphoribosyl isomerase A: AS200_32665.
Step 5: N-(5'-Phospho-D-1'-ribulosylformimino)-5-amino-1-(5''-phospho-D-ribosyl)-4-imidazolecarboxamide <=> D-erythro-1-(Imidazol-4-yl)glycerol 3-phosphate. N-(5'-Phospho-D-1'-ribulosylformimino)-5-amino-1-(5''-phospho-D-ribosyl)-4-imidazolecarboxamide + L-Glutamine <=> D-erythro-1-(Imidazol-4-yl)glycerol 3-phosphate + 1-(5'-Phosphoribosyl)-5-amino-4-imidazolecarboxamide + L-Glutamate (R04558, EC 4.3.2.10). Catalysed by imidazole glycerol-phosphate synthase subunit HisF: AS200_32675; imidazole glycerol-phosphate synthase subunit HisH: AS200_32660.
Step 6: D-erythro-1-(Imidazol-4-yl)glycerol 3-phosphate <=> 3-(Imidazol-4-yl)-2-oxopropyl phosphate. D-erythro-1-(Imidazol-4-yl)glycerol 3-phosphate <=> 3-(Imidazol-4-yl)-2-oxopropyl phosphate + H2O (R03457, EC 4.2.1.19). Catalysed by imidazoleglycerol-phosphate dehydratase: AS200_32650.
Step 7: 3-(Imidazol-4-yl)-2-oxopropyl phosphate <=> L-Histidinol phosphate. L-Histidinol phosphate + 2-Oxoglutarate <=> 3-(Imidazol-4-yl)-2-oxopropyl phosphate + L-Glutamate (R03243, EC 2.6.1.9). Catalysed by histidinol-phosphate aminotransferase: AS200_02460, AS200_02775, AS200_23700, AS200_32645, AS200_33935.
Step 8: L-Histidinol phosphate <=> L-Histidinol. L-Histidinol phosphate + H2O <=> L-Histidinol + Orthophosphate (R03013, EC 3.1.3.15). Catalysed by histidinol-phosphatase: AS200_17790, AS200_42470.
Step 9: L-Histidinol <=> L-Histidinal. L-Histidinol + NAD+ <=> L-Histidinal + NADH + H+ (R03012, EC 1.1.1.23). Catalysed by histidinol dehydrogenase: AS200_32640.
Step 10: L-Histidinal <=> L-Histidine. L-Histidinal + H2O + NAD+ <=> L-Histidine + NADH + H+ (R01163, EC 1.1.1.23). Catalysed by histidinol dehydrogenase: AS200_32640.

## Reaction sequence 8
Step 1: L-Aspartate <=> 4-Phospho-L-aspartate. ATP + L-Aspartate <=> ADP + 4-Phospho-L-aspartate (R00480, EC 2.7.2.4). Catalysed by aspartate kinase: AS200_22340.
Step 2: 4-Phospho-L-aspartate <=> L-Aspartate 4-semialdehyde. L-Aspartate 4-semialdehyde + Orthophosphate + NADP+ <=> 4-Phospho-L-aspartate + NADPH + H+ (R02291, EC 1.2.1.11). Catalysed by aspartate-semialdehyde dehydrogenase: AS200_22335, AS200_29135.
Step 3: L-Aspartate 4-semialdehyde <=> (2S,4S)-4-Hydroxy-2,3,4,5-tetrahydrodipicolinate. L-Aspartate 4-semialdehyde + Pyruvate <=> (2S,4S)-4-Hydroxy-2,3,4,5-tetrahydrodipicolinate + H2O (R10147, EC 4.3.3.7). Catalysed by 4-hydroxy-tetrahydrodipicolinate synthase: AS200_13320, AS200_29920, AS200_33590, AS200_33730.
Step 4: (2S,4S)-4-Hydroxy-2,3,4,5-tetrahydrodipicolinate <=> 2,3,4,5-Tetrahydrodipicolinate. 2,3,4,5-Tetrahydrodipicolinate + NAD+ + H2O <=> (2S,4S)-4-Hydroxy-2,3,4,5-tetrahydrodipicolinate + NADH + H+ (R04198, EC 1.17.1.8). Catalysed by 4-hydroxy-tetrahydrodipicolinate reductase: AS200_13345. Alternatively: 2,3,4,5-Tetrahydrodipicolinate + NADP+ + H2O <=> (2S,4S)-4-Hydroxy-2,3,4,5-tetrahydrodipicolinate + NADPH + H+ (R04199, EC 1.17.1.8). Catalysed by 4-hydroxy-tetrahydrodipicolinate reductase: AS200_13345.
Step 5: 2,3,4,5-Tetrahydrodipicolinate <=> N-Succinyl-2-L-amino-6-oxoheptanedioate. Succinyl-CoA + 2,3,4,5-Tetrahydrodipicolinate + H2O <=> CoA + N-Succinyl-2-L-amino-6-oxoheptanedioate (R04365, EC 2.3.1.117). Catalysed by 2,3,4,5-tetrahydropyridine-2,6-dicarboxylate N-succinyltransferase: AS200_33570.
Step 6: N-Succinyl-2-L-amino-6-oxoheptanedioate <=> N-Succinyl-LL-2,6-diaminoheptanedioate. N-Succinyl-LL-2,6-diaminoheptanedioate + 2-Oxoglutarate <=> N-Succinyl-2-L-amino-6-oxoheptanedioate + L-Glutamate (R04475, EC 2.6.1.17). Catalysed by acetylornithine/N-succinyldiaminopimelate aminotransferase: AS200_35710; N-succinyldiaminopimelate aminotransferase: AS200_22550.
Step 7: N-Succinyl-LL-2,6-diaminoheptanedioate <=> LL-2,6-Diaminoheptanedioate. N-Succinyl-LL-2,6-diaminoheptanedioate + H2O <=> Succinate + LL-2,6-Diaminoheptanedioate (R02734, EC 3.5.1.18). Catalysed by succinyl-diaminopimelate desuccinylase: AS200_18160, AS200_39615.
Step 8: LL-2,6-Diaminoheptanedioate <=> meso-2,6-Diaminoheptanedioate (R02735, EC 5.1.1.7). Catalysed by diaminopimelate epimerase: AS200_13085.
Step 9: meso-2,6-Diaminoheptanedioate <=> L-Lysine. meso-2,6-Diaminoheptanedioate <=> L-Lysine + CO2 (R00451, EC 4.1.1.20). Catalysed by diaminopimelate decarboxylase: AS200_02920, AS200_16730, AS200_27060.

## Reaction sequence 9
Step 1: Cob(II)yrinate a,c diamide <=> Adenosyl cobyrinate a,c diamide. 2 ATP + 2 Cob(II)yrinate a,c diamide + [Reduced NADPH---hemoprotein reductase] <=> 2 Triphosphate + 2 Adenosyl cobyrinate a,c diamide + [Oxidized NADPH---hemoprotein reductase] (R12184, EC 2.5.1.17). Catalysed by cob(I)alamin adenosyltransferase: AS200_16570; cob(I)alamin adenosyltransferase: AS200_33980.
Step 2: Adenosyl cobyrinate a,c diamide <=> Adenosyl cobyrinate hexaamide. Adenosyl cobyrinate a,c diamide + 4 L-Glutamine + 4 ATP + 4 H2O <=> Adenosyl cobyrinate hexaamide + 4 L-Glutamate + 4 Orthophosphate + 4 ADP (R05225, EC 6.3.5.10). Catalysed by adenosylcobyric acid synthase: AS200_33995.
Step 3: Adenosyl cobyrinate hexaamide <=> Adenosyl cobinamide. ATP + Adenosyl cobyrinate hexaamide + (R)-1-Aminopropan-2-ol <=> ADP + Orthophosphate + Adenosyl cobinamide (R07302, EC 6.3.1.10). Catalysed by adenosylcobinamide-phosphate synthase: AS200_34000.
Step 4: Adenosyl cobinamide <=> Adenosyl cobinamide phosphate. Adenosyl cobinamide + ATP <=> Adenosyl cobinamide phosphate + ADP (R05221, EC 2.7.1.156). Catalysed by adenosylcobinamide kinase / adenosylcobinamide-phosphate guanylyltransferase: AS200_32020. Alternatively: Adenosyl cobinamide + GTP <=> Adenosyl cobinamide phosphate + GDP (R06558, EC 2.7.1.156). Catalysed by adenosylcobinamide kinase / adenosylcobinamide-phosphate guanylyltransferase: AS200_32020.
  Alternative to steps 3-4: Adenosyl cobyrinate hexaamide <=> Adenosyl cobinamide phosphate. Adenosyl cobyrinate hexaamide + D-1-Aminopropan-2-ol O-phosphate + ATP <=> Adenosyl cobinamide phosphate + ADP + Orthophosphate (R06529, EC 6.3.1.10). Catalysed by adenosylcobinamide-phosphate synthase: AS200_34000.
Step 5: Adenosyl cobinamide phosphate <=> Adenosine-GDP-cobinamide. Adenosyl cobinamide phosphate + GTP <=> Adenosine-GDP-cobinamide + Diphosphate (R05222, EC 2.7.7.62). Catalysed by adenosylcobinamide kinase / adenosylcobinamide-phosphate guanylyltransferase: AS200_32020.
Step 6: New starting compound: Dimethylbenzimidazole <=> N1-(5-Phospho-alpha-D-ribosyl)-5,6-dimethylbenzimidazole. Nicotinate D-ribonucleotide + Dimethylbenzimidazole <=> Nicotinate + N1-(5-Phospho-alpha-D-ribosyl)-5,6-dimethylbenzimidazole + H+ (R04148, EC 2.4.2.21). Catalysed by nicotinate-nucleotide--dimethylbenzimidazole phosphoribosyltransferase: AS200_32010, AS200_35845.
Step 7: N1-(5-Phospho-alpha-D-ribosyl)-5,6-dimethylbenzimidazole <=> alpha-Ribazole. N1-(5-Phospho-alpha-D-ribosyl)-5,6-dimethylbenzimidazole + H2O <=> alpha-Ribazole + Orthophosphate (R04594, EC 3.1.3.73). Catalysed by ribonuclease H / adenosylcobalamin/alpha-ribazole phosphatase: AS200_31215.
Step 8: Adenosine-GDP-cobinamide + alpha-Ribazole <=> Cobamide coenzyme. Cobamide coenzyme + GMP <=> Adenosine-GDP-cobinamide + alpha-Ribazole (R05223, EC 2.7.8.26). Catalysed by adenosylcobinamide-GDP ribazoletransferase: AS200_31990.

## Reaction sequence 10
Step 1: Oxaloacetate <=> Phosphoenolpyruvate. GTP + Oxaloacetate <=> GDP + Phosphoenolpyruvate + CO2 (R00431, EC 4.1.1.32). Catalysed by phosphoenolpyruvate carboxykinase (GTP): AS200_18835. Alternatively: ITP + Oxaloacetate <=> IDP + Phosphoenolpyruvate + CO2 (R00726, EC 4.1.1.32). Catalysed by phosphoenolpyruvate carboxykinase (GTP): AS200_18835.
Step 2: Phosphoenolpyruvate <=> 2-Phospho-D-glycerate. Reaction R00658 (eno), as in step 9 of reaction sequence 6.
Step 3: 2-Phospho-D-glycerate <=> 3-Phospho-D-glycerate. Reaction R01518 (AS200_24990), as in step 8 of reaction sequence 6.
Step 4: 3-Phospho-D-glycerate <=> 3-Phospho-D-glyceroyl phosphate. Reaction R01512 (pgk), as in step 7 of reaction sequence 6.
Step 5: 3-Phospho-D-glyceroyl phosphate <=> D-Glyceraldehyde 3-phosphate. Reaction R01061 (AS200_05395, AS200_33360, AS200_39330, AS200_39770), as in step 6 of reaction sequence 6.
Step 6: D-Glyceraldehyde 3-phosphate <=> Glycerone phosphate. Reaction R01015 (AS200_33370), as in step 5 of reaction sequence 6.
Step 7: Glycerone phosphate + D-Glyceraldehyde 3-phosphate <=> D-Fructose 1,6-bisphosphate. Reaction R01068 (AS200_22510, AS200_39130, AS200_41310), as in step 4 of reaction sequence 6.
Step 8: D-Fructose 1,6-bisphosphate <=> D-Fructose 6-phosphate. D-Fructose 1,6-bisphosphate + H2O <=> D-Fructose 6-phosphate + Orthophosphate (R00762, EC 3.1.3.11). Catalysed by fructose-1,6-bisphosphatase II: AS200_18565.

The pathway described above: Metabolic pathways - Streptomyces sp. CdTB01
KEGG pathway scx01100
Class: Pathway map
